One subsystem of 1338035.3 (emmamglass/PATHGENN), a genome-scale metabolic model of Campylobacter jejuni 32488: 11 reactions and 10 genes.
The model file names no subsystems; reactions are grouped by the subsystem or pathway that their identifiers have in BiGG, VMH, KEGG or MetaCyc, so a group may be only a fragment of its pathway.
Identifiers like mzi:HWN40_06385 are KEGG genes, often of other species, which seem to stand in for this genome's matching genes.

1. Glyoxalase Ii, EC 3.1.2.6
   (R)-S-Lactoylglutathione + H2O <=> GSH + D-Lactate + H+  (cytosol)
   Genes: mzi:HWN40_06385 or cjb:BN148_0809c or crs:FQB35_10115

2. (S)-Malate:(acceptor) oxidoreductase, EC 1.1.5.4
   L-Malate + FAD <=> Oxaloacetate + FADH2  (cytosol)
   Genes: cjz:M635_06275

3. Aldehyde Dehydrogenase, EC 1.2.1.22, 1.2.1.23, 1.2.1.3
   2-Oxopropanal + H2O + NAD <=> NADH + Pyruvate + 2 H+  (cytosol)
   Genes: cjz:M635_06805

4. NTP:pyruvate O2-phosphotransferase, EC 2.7.1.40
   NTP + Pyruvate <=> NDP + Phosphoenolpyruvate + H+  (cytosol)
   Genes: cjz:M635_06270

5. ATP:pyruvate, water phosphotransferase, EC 2.7.9.2
   H2O + ATP + Pyruvate => Phosphate + AMP + Phosphoenolpyruvate + 3 H+  (cytosol)
   Genes: suo:SSU12_0855

6. Malate Dehydrogenase (Oxaloacetate Decarboxylating) (Nadp+), EC 1.1.1.40
   NADP + L-Malate <=> NADPH + CO2 + Pyruvate  (cytosol)
   Genes: cjs:CJS3_1384

7. (S)-lactaldehyde:NAD+ oxidoreductase, EC 1.2.1.-, 1.2.1.21, 1.2.1.22
   L-Lactaldehyde + H2O + NAD <=> L-Lactate + NADH + 2 H+  (cytosol)
   Genes: cjz:M635_06805

8. Acylphosphatase, EC 3.6.1.7
   Acetylphosphate + H2O => Acetate + Phosphate + H+  (cytosol)
   Genes: laca:LAC1533_1324

9. ATP:acetate adenylyltransferase, EC 6.2.1.1
   ATP + Acetate => Acetyl adenylate + PPi  (cytosol)
   Genes: cje:Cj1537c

10. Acetyl Adenylate:Coa Acetyltransferase, EC 6.2.1.1
   CoA + Acetyl adenylate <=> AMP + Acetyl-CoA + H+  (cytosol)
   Genes: cje:Cj1537c

11. Diphosphate:Acetate Phosphotransferase, EC 2.7.2.12
   PPi + Acetate => Phosphate + Acetylphosphate  (cytosol)

Subsystem: Pyruvate metabolism